# Cardiolipin Biosynthesis CL(i-14:0/23:0/23:0/a-25:0) (PW290044)

Organism: Homo sapiens
Category: Metabolic

## Description
Cardiolipin (CL) is an important component of the inner mitochondrial membrane where it constitutes about 20% of the total lipid composition. It is essential for the optimal function of numerous enzymes that are involved in mitochondrial energy metabolism (Wikipedia). Cardiolipin biosynthesis occurs mainly in the mitochondria, but there also exists an alternative synthesis route for CDP-diacylglycerol that takes place in the endoplasmic reticulum. This second route may supplement this pathway. All membrane-localized enzymes are coloured dark green in the image. First, dihydroxyacetone phosphate (or glycerone phosphate) from glycolysis is used by the cytosolic enzyme glycerol-3-phosphate dehydrogenase [NAD(+)] to synthesize sn-glycerol 3-phosphate. Second, the mitochondrial outer membrane enzyme glycerol-3-phosphate acyltransferase esterifies an acyl-group to the sn-1 position of sn-glycerol 3-phosphate to form 1-acyl-sn-glycerol 3-phosphate (lysophosphatidic acid or LPA). Third, the enzyme 1-acyl-sn-glycerol-3-phosphate acyltransferase converts LPA into phosphatidic acid (PA or 1,2-diacyl-sn-glycerol 3-phosphate) by esterifying an acyl-group to the sn-2 position of the glycerol backbone. PA is then transferred to the inner mitochondrial membrane to continue cardiolipin synthesis. Fourth, magnesium-dependent phosphatidate cytidylyltransferase catalyzes the conversion of PA into CDP-diacylglycerol. Fifth, CDP-diacylglycerol--glycerol-3-phosphate 3-phosphatidyltransferase synthesizes phosphatidylglycerophosphate (PGP). Sixth, phosphatidylglycerophosphatase and protein-tyrosine phosphatase dephosphorylates PGP to form phosphatidylglycerol (PG). Last, cardiolipin synthase catalyzes the synthesis of cardiolipin by transferring a phosphatidyl group from a second CDP-diacylglycerol to PG. It requires a divalent metal cation cofactor.

## Reactions among these elements
1. Dihydroxyacetone phosphate + NADH => Glycerol 3-phosphate + NAD; enzyme: Glycerol-3-phosphate dehydrogenase [NAD(+)], cytoplasmic (GPD1)
2. Isotetradecanoyl-CoA + Glycerol 3-phosphate => Coenzyme A + LysoPA(i-14:0/0:0); enzyme: Glycerol-3-phosphate acyltransferase (GPAM)

## Proteins
Glycerol-3-phosphate dehydrogenase [NAD(+)], cytoplasmic (GPD1, P21695); 1-Acyl-sn-glycerol-3-phosphate acyltransferase epsilon (AGPAT5, Q9NUQ2); Phosphatidate cytidylyltransferase 2 (CDS2, O95674); CDP-diacylglycerol--glycerol-3-phosphate 3-phosphatidyltransferase, mitochondrial (PGS1, Q32NB8); Phosphatidylglycerophosphatase and protein-tyrosine phosphatase 1 (PTPMT1, Q8WUK0); Cardiolipin synthase (CRLS1, Q9UJA2); Glycerol-3-phosphate acyltransferase

## Genes in the diagram
GPAM

## Metabolites
Coenzyme A; Cytidine monophosphate; Cytidine triphosphate; Dihydroxyacetone phosphate; Glycerol 3-phosphate; Hydrogen Ion; Isotetradecanoyl-CoA; LysoPA(i-14:0/0:0); NAD; NADH; PG(16:0/16:0); Phosphate; Pyrophosphate; Water

## References
PMID 16678169, PMID 21173190, PMID 22409430, PMID 18238778, PMID 16460752